One subsystem of bin28.fa_assembly.RAST.mdl (vicru93/Community-scale-metabolic-modelling-in-AD), a genome-scale metabolic model of an organism or community that the file does not name: 3 reactions and 2 genes.
The model file names no subsystems; reactions are grouped by the subsystem or pathway that their identifiers have in BiGG, VMH, KEGG or MetaCyc, so a group may be only a fragment of its pathway.

1. UDP-N-acetylmuramate:L-alanine ligase (ADP-forming), EC 6.3.2.8
   ATP + L-Alanine + UDP-MurNAc → ADP + Phosphate + H+ + UDP-N-acetylmuramoyl-L-alanine  (cytosol)
   Genes: bin28.fa_assembly.RAST.CDS.1276 and bin28.fa_assembly.RAST.CDS.1276_mRNA

2. UDP-N-acetylmuramoyl-L-alanine:D-glutamate ligase(ADP-forming), EC 6.3.2.9
   D-Glutamate + ATP + UDP-N-acetylmuramoyl-L-alanine → ADP + Phosphate + H+ + UDP-N-acetylmuramoyl-L-alanyl-D-glutamate  (cytosol)

3. glutamate racemase, EC 5.1.1.3
   L-Glutamate → D-Glutamate  (cytosol)

Genes: bin28.fa_assembly.RAST.CDS.1276, bin28.fa_assembly.RAST.CDS.1276_mRNA

Subsystem: D-Glutamine and D-glutamate metabolism